SRR9222152.asm1 (Gibbons-Lab/2021_microbiome_course_data): Polyprenyl Metabolism
Organism: an organism or community that the file does not name
6 reactions and 3 genes.
The model file names no subsystems; reactions are grouped by the subsystem or pathway that their identifiers have in BiGG, VMH, KEGG or MetaCyc, so a group may be only a fragment of its pathway.

- Farnesyl diphosphate + 7 Isopentenyl diphosphate → (E,E,E,E,E,E,E,Z,Z) Decaprenyl diphosphate + 7 Diphosphate in the cytosol. DCPDPS, no gene assigned.
- (E,E,E,E,E,E,E,Z,Z) Decaprenyl diphosphate + Isopentenyl diphosphate + H+ → Diphosphate + Undecaprenyl diphosphate in the cytosol. UDPDPS2, encoded by k141_1081_151.
- Farnesyl diphosphate + 7 Isopentenyl diphosphate → All trans Decaprenyl diphosphate + 7 Diphosphate in the cytosol. Decaprenyl synthase (EC 2.5.1.91), encoded by k141_1081_151 or k141_1441_67.
- All trans Decaprenyl diphosphate + Isopentenyl diphosphate + H+ → Diphosphate + Undecaprenyl diphosphate in the cytosol. Undecaprenyl-diphosphate synthase, encoded by k141_1081_151.
- Geranylgeranyl diphosphate + 7 Isopentenyl diphosphate + H+ → 7 Diphosphate + Undecaprenyl diphosphate in the cytosol. IPDPUDCT, encoded by k141_1081_151.
- 2-C-methyl-D-erythritol 2,4-cyclodiphosphate + H+ → 1-hydroxy-2-methyl-2-(E)-butenyl 4-diphosphate + H2O in the cytosol. 2C-methyl-D-erythritol 2,4 cyclodiphosphate dehydratase, encoded by k141_1624_39.